Pathway: Biosynthesis of amino acids - Limosilactobacillus reuteri subsp. reuteri DSM 20016
KEGG pathway lre01230
Organism: Limosilactobacillus reuteri subsp. reuteri DSM 20016 (Prokaryotes > Bacteria > Bacilli > Limosilactobacillus)
Genes are placed on KEGG's reference pathway by orthology. The organism may not use every step.
Class: Pathway map

This map presents a modular architecture of the biosynthesis pathways of twenty amino acids, which may be viewed as consisting of the core part and its extensions. The core part is the KEGG module for conversion of three-carbon compounds from glyceraldehyde-3P to pyruvate, together with the pathways around serine and glycine. This KEGG module is the most conserved one in the KEGG MODULE database and is found in almost all the completely sequenced genomes. The extensions are the pathways containing the reaction modules RM001, RM033, RM032, and RM002 for biosynthesis of branched-chain amino acids (left) and basic amino acids (bottom), and the pathways for biosynthesis of histidine and aromatic amino acids (top right). It is interesting to note that the so-called essential amino acids that cannot be synthesized in human and other organisms generally appear in these extensions. Furthermore, the bottom extension of basic amino acids appears to be most divergent containing multiple pathways for lysine biosynthesis and multiple gene sets for arginine biosynthesis.

Lysine biosynthesis, acetyl-DAP pathway, aspartate => lysine (module M00525, complete in this genome):
1) L-Aspartate => 4-Phospho-L-aspartate. ATP + L-Aspartate <=> ADP + 4-Phospho-L-aspartate (R00480, EC 2.7.2.4). Catalysed by aspartate kinase: Lreu_0611.
2) 4-Phospho-L-aspartate => L-Aspartate 4-semialdehyde. L-Aspartate 4-semialdehyde + Orthophosphate + NADP+ <=> 4-Phospho-L-aspartate + NADPH + H+ (R02291, EC 1.2.1.11). Catalysed by aspartate-semialdehyde dehydrogenase: Lreu_0618.
3) L-Aspartate 4-semialdehyde => (2S,4S)-4-Hydroxy-2,3,4,5-tetrahydrodipicolinate. L-Aspartate 4-semialdehyde + Pyruvate <=> (2S,4S)-4-Hydroxy-2,3,4,5-tetrahydrodipicolinate + H2O (R10147, EC 4.3.3.7). Catalysed by 4-hydroxy-tetrahydrodipicolinate synthase: Lreu_0615.
4) (2S,4S)-4-Hydroxy-2,3,4,5-tetrahydrodipicolinate => 2,3,4,5-Tetrahydrodipicolinate. 2,3,4,5-Tetrahydrodipicolinate + NAD+ + H2O <=> (2S,4S)-4-Hydroxy-2,3,4,5-tetrahydrodipicolinate + NADH + H+ (R04198, EC 1.17.1.8). Catalysed by 4-hydroxy-tetrahydrodipicolinate reductase: Lreu_0616. Alternatively: 2,3,4,5-Tetrahydrodipicolinate + NADP+ + H2O <=> (2S,4S)-4-Hydroxy-2,3,4,5-tetrahydrodipicolinate + NADPH + H+ (R04199, EC 1.17.1.8). Catalysed by 4-hydroxy-tetrahydrodipicolinate reductase: Lreu_0616.
5) 2,3,4,5-Tetrahydrodipicolinate => N-Acetyl-L-2-amino-6-oxopimelate. 2,3,4,5-Tetrahydrodipicolinate + Acetyl-CoA + H2O <=> N-Acetyl-L-2-amino-6-oxopimelate + CoA (R04364, EC 2.3.1.89). Catalysed by tetrahydrodipicolinate N-acetyltransferase: Lreu_0613.
6) N-Acetyl-L-2-amino-6-oxopimelate => N6-Acetyl-LL-2,6-diaminoheptanedioate. N6-Acetyl-LL-2,6-diaminoheptanedioate + 2-Oxoglutarate <=> N-Acetyl-L-2-amino-6-oxopimelate + L-Glutamate (R04467, EC 2.6.1.-). Catalysed by aminotransferase: Lreu_0044, Lreu_0617, Lreu_0744, Lreu_1200.
7) N6-Acetyl-LL-2,6-diaminoheptanedioate => LL-2,6-Diaminoheptanedioate. N6-Acetyl-LL-2,6-diaminoheptanedioate + H2O <=> Acetate + LL-2,6-Diaminoheptanedioate (R02733, EC 3.5.1.47). Catalysed by N-acetyldiaminopimelate deacetylase: Lreu_0614.
8) LL-2,6-Diaminoheptanedioate <=> meso-2,6-Diaminoheptanedioate (R02735, EC 5.1.1.7). Catalysed by diaminopimelate epimerase: Lreu_0610.
9) meso-2,6-Diaminoheptanedioate => L-Lysine. meso-2,6-Diaminoheptanedioate <=> L-Lysine + CO2 (R00451, EC 4.1.1.20). Catalysed by diaminopimelate decarboxylase: Lreu_0612.

Arginine biosynthesis, ornithine => arginine (module M00844, complete in this genome):
1) Carbamoyl phosphate + L-Ornithine => L-Citrulline. Carbamoyl phosphate + L-Ornithine <=> Orthophosphate + L-Citrulline (R01398, EC 2.1.3.3). Catalysed by ornithine carbamoyltransferase: Lreu_0425.
2) L-Citrulline + L-Aspartate => N-(L-Arginino)succinate. ATP + L-Citrulline + L-Aspartate <=> AMP + Diphosphate + N-(L-Arginino)succinate (R01954, EC 6.3.4.5). Catalysed by argininosuccinate synthase: Lreu_0731.
3) N-(L-Arginino)succinate => L-Arginine + Fumarate. N-(L-Arginino)succinate <=> Fumarate + L-Arginine (R01086, EC 4.3.2.1). Catalysed by argininosuccinate lyase: Lreu_0732.

Cysteine biosynthesis, serine => cysteine (module M00021, complete in this genome):
1) L-Serine => O-Acetyl-L-serine. L-Serine + Acetyl-CoA <=> O-Acetyl-L-serine + CoA (R00586, EC 2.3.1.30). Catalysed by serine O-acetyltransferase: Lreu_1791.
2) O-Acetyl-L-serine + Hydrogen sulfide => L-Cysteine. O-Acetyl-L-serine + Hydrogen sulfide <=> L-Cysteine + Acetate (R00897, EC 2.5.1.47). Catalysed by cysteine synthase: Lreu_1553, Lreu_1792.

Lysine biosynthesis, succinyl-DAP pathway, aspartate => lysine (module M00016, partly present):
1) L-Aspartate => 4-Phospho-L-aspartate. Reaction R00480 (Lreu_0611), as in step 1 of module M00525.
2) 4-Phospho-L-aspartate => L-Aspartate 4-semialdehyde. Reaction R02291 (Lreu_0618), as in step 2 of module M00525.
3) L-Aspartate 4-semialdehyde => (2S,4S)-4-Hydroxy-2,3,4,5-tetrahydrodipicolinate. Reaction R10147 (Lreu_0615), as in step 3 of module M00525.
4) (2S,4S)-4-Hydroxy-2,3,4,5-tetrahydrodipicolinate => 2,3,4,5-Tetrahydrodipicolinate. Reaction R04198 (Lreu_0616), as in step 4 of module M00525. Alternatively: Reaction R04199 (Lreu_0616), as in step 4 of module M00525.
5) 2,3,4,5-Tetrahydrodipicolinate => N-Succinyl-2-L-amino-6-oxoheptanedioate. Succinyl-CoA + 2,3,4,5-Tetrahydrodipicolinate + H2O <=> CoA + N-Succinyl-2-L-amino-6-oxoheptanedioate (R04365, EC 2.3.1.117). Catalysed by 2,3,4,5-tetrahydropyridine-2,6-dicarboxylate N-succinyltransferase: Lreu_0613.
6) N-Succinyl-2-L-amino-6-oxoheptanedioate => N-Succinyl-LL-2,6-diaminoheptanedioate. Reaction R04475. No gene is listed for this step.
7) N-Succinyl-LL-2,6-diaminoheptanedioate => LL-2,6-Diaminoheptanedioate. N-Succinyl-LL-2,6-diaminoheptanedioate + H2O <=> Succinate + LL-2,6-Diaminoheptanedioate (R02734, EC 3.5.1.18). Catalysed by succinyl-diaminopimelate desuccinylase: Lreu_0190, Lreu_0377, Lreu_1544.
8) LL-2,6-Diaminoheptanedioate => meso-2,6-Diaminoheptanedioate. Reaction R02735 (Lreu_0610), as in step 8 of module M00525.
9) meso-2,6-Diaminoheptanedioate => L-Lysine. Reaction R00451 (Lreu_0612), as in step 9 of module M00525.

Cysteine biosynthesis, methionine => cysteine (module M00609, partly present):
1) L-Methionine => S-Adenosyl-L-methionine. Orthophosphate + Diphosphate + S-Adenosyl-L-methionine <=> ATP + L-Methionine + H2O (R00177, EC 2.5.1.6). Catalysed by S-adenosylmethionine synthetase: Lreu_1296.
2) S-Adenosyl-L-methionine => S-Adenosyl-L-homocysteine. Reaction R10404. No gene is listed for this step.
3) S-Adenosyl-L-homocysteine => S-Ribosyl-L-homocysteine. S-Adenosyl-L-homocysteine + H2O <=> S-Ribosyl-L-homocysteine + Adenine (R00194, EC 3.2.2.9). Catalysed by adenosylhomocysteine nucleosidase: Lreu_0602.
4) S-Ribosyl-L-homocysteine => L-Homocysteine. S-Ribosyl-L-homocysteine <=> (S)-4,5-Dihydroxypentane-2,3-dione + L-Homocysteine (R01291, EC 4.4.1.21). Catalysed by S-ribosylhomocysteine lyase: Lreu_1586.
5) L-Homocysteine => L-Cystathionine. Reaction R10305. No gene is listed for this step.
6) L-Cystathionine => L-Cysteine. Reaction R01001. No gene is listed for this step.

Proline biosynthesis, glutamate => proline (module M00015, partly present):
1) L-Glutamate => L-Glutamyl 5-phosphate. ATP + L-Glutamate <=> ADP + L-Glutamyl 5-phosphate (R00239, EC 2.7.2.11). Catalysed by glutamate 5-kinase: Lreu_0346.
2) L-Glutamyl 5-phosphate => L-Glutamate 5-semialdehyde. Reaction R03313. No gene is listed for this step.
3) L-Glutamate 5-semialdehyde => (S)-1-Pyrroline-5-carboxylate. L-Glutamate 5-semialdehyde <=> (S)-1-Pyrroline-5-carboxylate + H2O (R03314). Non-enzymatic.
4) (S)-1-Pyrroline-5-carboxylate => L-Proline. L-Proline + NADP+ <=> (S)-1-Pyrroline-5-carboxylate + NADPH + H+ (R01251, EC 1.5.1.2). Catalysed by pyrroline-5-carboxylate reductase: Lreu_0033, Lreu_0344.

Further reactions:
* Pyruvate => (S)-2-Acetolactate. (S)-2-Acetolactate + CO2 <=> 2 Pyruvate (R00226, EC 2.2.1.6). Catalysed by acetolactate synthase I/II/III large subunit: Lreu_0132.
* 2-Oxobutanoate => (S)-2-Aceto-2-hydroxybutanoate. Pyruvate + 2-Oxobutanoate <=> (S)-2-Aceto-2-hydroxybutanoate + CO2 (R08648, EC 2.2.1.6). Catalysed by acetolactate synthase I/II/III large subunit: Lreu_0132.
* L-Cystathionine => L-Homocysteine. L-Cystathionine + H2O <=> L-Homocysteine + Ammonia + Pyruvate (R01286, EC 4.4.1.13). Catalysed by cysteine-S-conjugate beta-lyase: Lreu_0293; cysteine-S-conjugate beta-lyase: Lreu_1912.
* Glycerone phosphate <=> D-Glyceraldehyde 3-phosphate. D-Glyceraldehyde 3-phosphate <=> Glycerone phosphate (R01015, EC 5.3.1.1). Catalysed by triosephosphate isomerase (TIM): Lreu_0171, Lreu_0237.
* 3-Phospho-D-glycerate <=> 2-Phospho-D-glycerate. 2-Phospho-D-glycerate <=> 3-Phospho-D-glycerate (R01518, EC 5.4.2.11). Catalysed by 2,3-bisphosphoglycerate-dependent phosphoglycerate mutase: Lreu_0146, Lreu_0291.
* Phosphoenolpyruvate => Pyruvate. ATP + Pyruvate <=> ADP + Phosphoenolpyruvate (R00200, EC 2.7.1.40). Catalysed by pyruvate kinase: Lreu_0751.
* D-Xylulose 5-phosphate <=> D-Ribulose 5-phosphate. D-Ribulose 5-phosphate <=> D-Xylulose 5-phosphate (R01529, EC 5.1.3.1). Catalysed by ribulose-phosphate 3-epimerase: Lreu_1167.
* D-Ribulose 5-phosphate <=> D-Ribose 5-phosphate. D-Ribose 5-phosphate <=> D-Ribulose 5-phosphate (R01056, EC 5.3.1.6). Catalysed by ribose 5-phosphate isomerase A: Lreu_0298.
* D-Fructose 1,6-bisphosphate <=> D-Glyceraldehyde 3-phosphate. D-Fructose 1,6-bisphosphate <=> Glycerone phosphate + D-Glyceraldehyde 3-phosphate (R01068, EC 4.1.2.13). Catalysed by fructose-bisphosphate aldolase, class II: Lreu_0238.
* D-Ribose 5-phosphate => 5-Phospho-alpha-D-ribose 1-diphosphate. ATP + D-Ribose 5-phosphate <=> AMP + 5-Phospho-alpha-D-ribose 1-diphosphate (R01049, EC 2.7.6.1). Catalysed by ribose-phosphate pyrophosphokinase: Lreu_0221, Lreu_0609.
* L-Aspartate => L-Asparagine. ATP + L-Aspartate + Ammonia <=> AMP + Diphosphate + L-Asparagine (R00483, EC 6.3.1.1). Catalysed by aspartate--ammonia ligase: Lreu_1885.
* L-Aspartate => L-Asparagine. ATP + L-Aspartate + L-Glutamine + H2O <=> AMP + Diphosphate + L-Asparagine + L-Glutamate (R00578, EC 6.3.5.4). Catalysed by asparagine synthase (glutamine-hydrolysing): Lreu_1938.
* L-Glutamate => L-Glutamine. ATP + L-Glutamate + Ammonia <=> ADP + Orthophosphate + L-Glutamine (R00253, EC 6.3.1.2). Catalysed by glutamine synthetase: Lreu_1202.
* Glycine <=> L-Serine. 5,10-Methylenetetrahydrofolate + Glycine + H2O <=> Tetrahydrofolate + L-Serine (R00945, EC 2.1.2.1). Catalysed by glycine hydroxymethyltransferase: Lreu_0455.
* L-Serine => Pyruvate. L-Serine <=> Pyruvate + Ammonia (R00220, EC 4.3.1.17). Catalysed by L-serine dehydratase: Lreu_1073, Lreu_1074.
* (S)-1-Pyrroline-5-carboxylate => L-Proline. L-Proline + NAD+ <=> (S)-1-Pyrroline-5-carboxylate + NADH + H+ (R01248, EC 1.5.1.2). Catalysed by pyrroline-5-carboxylate reductase: Lreu_0033, Lreu_0344.
* O-Phospho-L-serine => L-Cysteine. O-Phospho-L-serine + Hydrogen sulfide <=> L-Cysteine + Orthophosphate (R07274, EC 2.5.1.47). Catalysed by cysteine synthase: Lreu_1553, Lreu_1792.

Modules complete in this genome:
* Cysteine biosynthesis, serine => cysteine (M00021)
* PRPP biosynthesis, ribose-5P => PRPP (M00005)
* Lysine biosynthesis, acetyl-DAP pathway, aspartate => lysine (M00525)
* Arginine biosynthesis, ornithine => arginine (M00844)
